miBC2022_Adlercreutzia_agrestimuris_DSM109821-draft (thh32/MiMiC2): drosopterin and aurodrosopterin biosynthesis
Organism: an organism or community that the file does not name
5 reactions and 1 gene.

1. GTP 7,8-8,9-dihydrolase, EC 3.5.4.16
   H2O + GTP → 2 H+ + Formate + 7,8-Dihydroneopterin 3'-triphosphate  (cytosol)
   Genes: NODE_1_length_816679_cov_539.332728_542500_543054

2. formamidopyrimidine nucleoside triphosphate amidohydrolase, EC 3.5.4.16
   H2O + Formamidopyrimidine nucleoside triphosphate ⇌ H+ + Formate + 2,5-Diaminopyrimidine nucleoside triphosphate  (cytosol)
   Genes: NODE_1_length_816679_cov_539.332728_542500_543054

3. 2,5-Diaminopyrimidine nucleoside triphosphate mutase, EC 3.5.4.16
   2,5-Diaminopyrimidine nucleoside triphosphate ⇌ 2,5-Diamino-6-(5'-triphosphoryl-3',4'-trihydroxy-2'-oxopentyl)- amino-4-oxopyrimidine  (cytosol)
   Genes: NODE_1_length_816679_cov_539.332728_542500_543054

4. 2-Amino-4-hydroxy-6-(erythro-1,2,3-trihydroxypropyl) dihydropteridine triphosphate hydrolase, EC 3.5.4.16
   2,5-Diamino-6-(5'-triphosphoryl-3',4'-trihydroxy-2'-oxopentyl)- amino-4-oxopyrimidine → H2O + 7,8-Dihydroneopterin 3'-triphosphate  (cytosol)
   Genes: NODE_1_length_816679_cov_539.332728_542500_543054

5. GTP 8,9-hydrolase, EC 3.5.4.16
   H2O + GTP → H+ + Formamidopyrimidine nucleoside triphosphate  (cytosol)
   Genes: NODE_1_length_816679_cov_539.332728_542500_543054